Community_model_SEED_model (cshenry/fba_tools), a genome-scale metabolic model of an organism or community that the file does not name: subsystems with one or two reactions
The model file names no subsystems; reactions are grouped by the subsystem or pathway that their identifiers have in BiGG, VMH, KEGG or MetaCyc, so a group may be only a fragment of its pathway.

- H2O + H+ + Guanosine ⇌ NH3 + Xanthosine in the cytosol_1. Guanosine aminohydrolase c1 (EC 3.5.4.15), encoded by CCESR16_IDBA.bin.002.genome.CDS.481.
- H2O + H+ + Guanosine ⇌ NH3 + Xanthosine in the cytosol_2. Guanosine aminohydrolase c2 (EC 3.5.4.15), encoded by CCESR16_IDBA.bin.001.genome.CDS.4842.
Subsystem: superpathway of purines degradation in plants

- D-Arabinose5-phosphate ⇌ D-Ribulose5-phosphate in the cytosol_1. D arabinose 5 phosphate aldose ketose isomerase c1 (EC 5.3.1.13), encoded by CCESR16_IDBA.bin.002.genome.CDS.1667 or CCESR16_IDBA.bin.002.genome.CDS.2294.
- D-Arabinose5-phosphate ⇌ D-Ribulose5-phosphate in the cytosol_2. D arabinose 5 phosphate aldose ketose isomerase c2 (EC 5.3.1.13), encoded by CCESR16_IDBA.bin.001.genome.CDS.5180.
Subsystem: superpathway of (Kdo)2-lipid A biosynthesis

- H2O + PPi → 2 Phosphate + H+ in the cytosol_1. diphosphate phosphohydrolase c1 (EC 3.6.1.1), encoded by CCESR16_IDBA.bin.002.genome.CDS.4387.
- H2O + PPi → 2 Phosphate + H+ in the cytosol_2. diphosphate phosphohydrolase c2 (EC 3.6.1.1), encoded by CCESR16_IDBA.bin.001.genome.CDS.396.
Subsystem: (aminomethyl)phosphonate degradation

- NAD + H+ + 2 Fe2+ ⇌ NADH + 2 fe3 in the cytosol_1. Fe2 plus NAD plus oxidoreductase c1 (EC 1.16.1.7), encoded by CCESR16_IDBA.bin.002.genome.CDS.917 or CCESR16_IDBA.bin.002.genome.CDS.2720.
- NAD + H+ + 2 Fe2+ ⇌ NADH + 2 fe3 in the cytosol_2. Fe2 plus NAD plus oxidoreductase c2 (EC 1.16.1.7), encoded by CCESR16_IDBA.bin.001.genome.CDS.4929 or CCESR16_IDBA.bin.001.genome.CDS.6103.
Subsystem: iron reduction and absorption

- NADPH + O2 + H+ + Liquiritigenin ⇌ H2O + NADP + Licodione in the cytosol_1. liquiritigenin NADPH oxygen oxidoreductase licodione forming c1 (EC 1.14.13.87), encoded by CCESR16_IDBA.bin.002.genome.CDS.4193.
Subsystem: echinatin biosynthesis

- NAD + 2-Deoxy-D-gluconate ⇌ NADH + H+ + 3-Dehydro-2-deoxy-D-gluconate in the cytosol_1. 2-deoxy-D-gluconate 3-dehydrogenase (EC 1.1.1.125), encoded by CCESR16_IDBA.bin.002.genome.CDS.2293.
- NAD + 2-Deoxy-D-gluconate ⇌ NADH + H+ + 3-Dehydro-2-deoxy-D-gluconate in the cytosol_2. 2-deoxy-D-gluconate 3-dehydrogenase (EC 1.1.1.125), encoded by CCESR16_IDBA.bin.001.genome.CDS.2669 or CCESR16_IDBA.bin.001.genome.CDS.802.
Subsystem: 2-deoxy-D-glucose 6-phosphate degradation

- H2O + NAD + beta-Alanopine ⇌ NADH + Pyruvate + H+ + beta-Alanine in the cytosol_1. N D 1 carboxyethyl beta alanine NAD plus oxidoreductase beta alanine forming c1 (EC 1.5.1.26), encoded by CCESR16_IDBA.bin.002.genome.CDS.4397.
- H2O + NAD + beta-Alanopine ⇌ NADH + Pyruvate + H+ + beta-Alanine in the cytosol_2. N D 1 carboxyethyl beta alanine NAD plus oxidoreductase beta alanine forming c2 (EC 1.5.1.26), encoded by CCESR16_IDBA.bin.001.genome.CDS.158 or CCESR16_IDBA.bin.001.genome.CDS.5838 or CCESR16_IDBA.bin.001.genome.CDS.1922.
Subsystem: pyruvate fermentation to opines

- 2 Sucrose ⇌ D-Glucose + 1F-beta-D-Fructosylsucrose in the cytosol_1. sucrose sucrose 1 beta D fructosyltransferase c1 (EC 2.4.1.99), encoded by CCESR16_IDBA.bin.002.genome.CDS.3664.
- 2 Sucrose ⇌ D-Glucose + 1F-beta-D-Fructosylsucrose in the cytosol_2. sucrose sucrose 1 beta D fructosyltransferase c2 (EC 2.4.1.99), encoded by CCESR16_IDBA.bin.001.genome.CDS.5711.
Subsystem: fructan biosynthesis

- ATP + Dephospho-CoA ⇌ Adenine + 2'-(5''-triphosphoribosyl)-3'-dephospho-CoA in the cytosol_1. ATP 3 dephospho CoA 5 triphosphoribosyltransferase c1 (EC 2.4.2.52, 2.7.8.25), encoded by CCESR16_IDBA.bin.002.genome.CDS.1888 or CCESR16_IDBA.bin.002.genome.CDS.818 or CCESR16_IDBA.bin.002.genome.CDS.3124.
- ATP + Dephospho-CoA ⇌ Adenine + 2'-(5''-triphosphoribosyl)-3'-dephospho-CoA in the cytosol_2. ATP 3 dephospho CoA 5 triphosphoribosyltransferase c2 (EC 2.4.2.52, 2.7.8.25), encoded by CCESR16_IDBA.bin.001.genome.CDS.1507 or CCESR16_IDBA.bin.001.genome.CDS.1772.
Subsystem: citrate lyase activation

- L-Arginine + Glyceraldehyde3-phosphate ⇌ Phosphate + H+ + L-N2-(2-Carboxyethyl)arginine in the cytosol_1. rxn03762 (EC 2.5.1.66), encoded by CCESR16_IDBA.bin.002.genome.CDS.1813.
- L-Arginine + Glyceraldehyde3-phosphate ⇌ Phosphate + H+ + L-N2-(2-Carboxyethyl)arginine in the cytosol_2. rxn03762 (EC 2.5.1.66), encoded by CCESR16_IDBA.bin.001.genome.CDS.121 or CCESR16_IDBA.bin.001.genome.CDS.4827.
Subsystem: Clavulanic acid biosynthesis

- NADP + 3-Hydroxybutanoyl-CoA ⇌ NADPH + 2 H+ + Acetoacetyl-CoA in the cytosol_1. S 3 Hydroxybutanoyl CoA NADP plus oxidoreductase c1 (EC 1.1.1.157, 1.1.1.36), encoded by CCESR16_IDBA.bin.002.genome.CDS.3606.
- NADP + 3-Hydroxybutanoyl-CoA ⇌ NADPH + 2 H+ + Acetoacetyl-CoA in the cytosol_2. S 3 Hydroxybutanoyl CoA NADP plus oxidoreductase c2 (EC 1.1.1.157, 1.1.1.36), encoded by CCESR16_IDBA.bin.001.genome.CDS.6010 or CCESR16_IDBA.bin.001.genome.CDS.3211.
Subsystem: acetyl-CoA fermentation to butanoate II

- S-Adenosyl-L-methionine + 16-Methoxy-2,3-dihydro-3-hydroxytabersonine ⇌ S-Adenosyl-homocysteine + H+ + Deacetoxyvindoline in the cytosol_1. S Adenosyl L methionine 16 methoxy 2 3 dihydro 3 hydroxytabersonine N methyltransferase c1 (EC 2.1.1.99), encoded by CCESR16_IDBA.bin.002.genome.CDS.2673.
- S-Adenosyl-L-methionine + 16-Methoxy-2,3-dihydro-3-hydroxytabersonine ⇌ S-Adenosyl-homocysteine + H+ + Deacetoxyvindoline in the cytosol_2. S Adenosyl L methionine 16 methoxy 2 3 dihydro 3 hydroxytabersonine N methyltransferase c2 (EC 2.1.1.99), encoded by CCESR16_IDBA.bin.001.genome.CDS.2649.
Subsystem: Indole alkaloid biosynthesis

- 2 H+ + 2 O2- → O2 + H2O2 in the cytosol_1. superoxide superoxide oxidoreductase c1 (EC 1.15.1.1), encoded by (CCESR16_IDBA.bin.002.genome.CDS.684 or CCESR16_IDBA.bin.002.genome.CDS.1230) or CCESR16_IDBA.bin.002.genome.CDS.2715.
- 2 H+ + 2 O2- → O2 + H2O2 in the cytosol_2. superoxide superoxide oxidoreductase c2 (EC 1.15.1.1), encoded by CCESR16_IDBA.bin.001.genome.CDS.378 or (CCESR16_IDBA.bin.001.genome.CDS.3286 or CCESR16_IDBA.bin.001.genome.CDS.4856 or CCESR16_IDBA.bin.001.genome.CDS.1803 or CCESR16_IDBA.bin.001.genome.CDS.2937) or (CCESR16_IDBA.bin.001.genome.CDS.2389 or CCESR16_IDBA.bin.001.genome.CDS.2301) or CCESR16_IDBA.bin.001.genome.CDS.2981.
Subsystem: superoxide radicals degradation

- L-Malate + Ubiquinone-8 → Oxaloacetate + Ubiquinol-8 in the cytosol_1. FAD dependent malate dehydrogenase c1 (EC 1.1.5.4, 1.1.99.16), encoded by CCESR16_IDBA.bin.002.genome.CDS.2354.
Subsystem: TCA cycle VII (acetate-producers)

- Isopentenyldiphosphate + Farnesyldiphosphate → PPi + H+ + trans,trans,cis-Geranylgeranyl diphosphate in the cytosol_1. Farnesyl diphosphate Isopentenyl diphosphate farnesyl cistransferase c1 (EC 2.5.1.-), encoded by CCESR16_IDBA.bin.002.genome.CDS.2239.
- Isopentenyldiphosphate + Farnesyldiphosphate → PPi + H+ + trans,trans,cis-Geranylgeranyl diphosphate in the cytosol_2. Farnesyl diphosphate Isopentenyl diphosphate farnesyl cistransferase c2 (EC 2.5.1.-), encoded by CCESR16_IDBA.bin.001.genome.CDS.2896.
Subsystem: rubber biosynthesis

- NADP + S-(Hydroxymethyl)glutathione ⇌ NADPH + H+ + S-Formylglutathione in the cytosol_1. S hydroxymethylglutathione NADP plus oxidoreductase c1 (EC 1.1.1.284), encoded by CCESR16_IDBA.bin.002.genome.CDS.3181.
- NADP + S-(Hydroxymethyl)glutathione ⇌ NADPH + H+ + S-Formylglutathione in the cytosol_2. S hydroxymethylglutathione NADP plus oxidoreductase c2 (EC 1.1.1.284), encoded by CCESR16_IDBA.bin.001.genome.CDS.5790.
Subsystem: formaldehyde oxidation II (glutathione-dependent)

- NAD + 6-Phospho-D-gluconate ⇌ NADH + CO2 + D-Ribulose5-phosphate in the cytosol_1. rxn11040 (EC 1.1.1.343, 1.1.1.44), encoded by CCESR16_IDBA.bin.002.genome.CDS.3432.
- NAD + 6-Phospho-D-gluconate ⇌ NADH + CO2 + D-Ribulose5-phosphate in the cytosol_2. rxn11040 (EC 1.1.1.343, 1.1.1.44), encoded by CCESR16_IDBA.bin.001.genome.CDS.5804.
Subsystem: heterolactic fermentation

- ADP [cytosol_1] + Phosphate [cytosol_1] + 4 H+ [extracellular_0] ⇌ H2O [cytosol_1] + ATP [cytosol_1] + 3 H+ [cytosol_1]. F1 ATPase c1 (EC 3.6.3.14, 7.1.2.2), encoded by CCESR16_IDBA.bin.002.genome.CDS.834 and CCESR16_IDBA.bin.002.genome.CDS.3928 and CCESR16_IDBA.bin.002.genome.CDS.828 and unknown genes and CCESR16_IDBA.bin.002.genome.CDS.833 and CCESR16_IDBA.bin.002.genome.CDS.832 and CCESR16_IDBA.bin.002.genome.CDS.3927 and unknown gene.
- ADP [cytosol_2] + Phosphate [cytosol_2] + 4 H+ [extracellular_0] ⇌ H2O [cytosol_2] + ATP [cytosol_2] + 3 H+ [cytosol_2]. F1 ATPase c2 (EC 3.6.3.14, 7.1.2.2), encoded by unknown gene and CCESR16_IDBA.bin.001.genome.CDS.22 and unknown gene and CCESR16_IDBA.bin.001.genome.CDS.13 and CCESR16_IDBA.bin.001.genome.CDS.21 and CCESR16_IDBA.bin.001.genome.CDS.19 and unknown gene and CCESR16_IDBA.bin.001.genome.CDS.17 and CCESR16_IDBA.bin.001.genome.CDS.18.
Subsystem: ATP biosynthesis

- H2O + Penam ⇌ H+ + Penicilloic acid in the cytosol_1. Penicillin hydrolase c1 (EC 3.5.2.6), encoded by CCESR16_IDBA.bin.002.genome.CDS.760 or CCESR16_IDBA.bin.002.genome.CDS.4191.
- H2O + Penam ⇌ H+ + Penicilloic acid in the cytosol_2. Penicillin hydrolase c2 (EC 3.5.2.6), encoded by CCESR16_IDBA.bin.001.genome.CDS.2823 or CCESR16_IDBA.bin.001.genome.CDS.6471 or CCESR16_IDBA.bin.001.genome.CDS.1289 or CCESR16_IDBA.bin.001.genome.CDS.3537 or CCESR16_IDBA.bin.001.genome.CDS.6568 or CCESR16_IDBA.bin.001.genome.CDS.1285.
Subsystem: Penicillin and cephalosporin biosynthesis

- D-Lactate + Ubiquinone-8 → Pyruvate + Ubiquinol-8 in the cytosol_1. D-lactate dehydrogenase (EC 1.1.-.-, 1.1.2.4, 1.1.5.-), encoded by CCESR16_IDBA.bin.002.genome.CDS.2109.
Subsystem: superpathway of methylglyoxal degradation

- H2O + 3-Ketolactose ⇌ beta-D-Glucose + 3-Keto-beta-D-galactose in the cytosol_1. 3 Ketolactose galactohydrolase c1 (EC 3.2.1.23), encoded by CCESR16_IDBA.bin.002.genome.CDS.3381 or CCESR16_IDBA.bin.002.genome.CDS.1273 or CCESR16_IDBA.bin.002.genome.CDS.20 or CCESR16_IDBA.bin.002.genome.CDS.3968 or CCESR16_IDBA.bin.002.genome.CDS.1258 or CCESR16_IDBA.bin.002.genome.CDS.3477 or CCESR16_IDBA.bin.002.genome.CDS.19 or CCESR16_IDBA.bin.002.genome.CDS.1259 or CCESR16_IDBA.bin.002.genome.CDS.1320 or CCESR16_IDBA.bin.002.genome.CDS.3541.
- H2O + 3-Ketolactose ⇌ beta-D-Glucose + 3-Keto-beta-D-galactose in the cytosol_2. 3 Ketolactose galactohydrolase c2 (EC 3.2.1.23), encoded by CCESR16_IDBA.bin.001.genome.CDS.4024.
Subsystem: lactose degradation II

- NADH + H+ + Chloral hydrate ⇌ H2O + NAD + Trichloroethanol in the cytosol_1. trichloroethanol NAD plus oxidoreductase c1 (EC 1.1.1.1), encoded by CCESR16_IDBA.bin.002.genome.CDS.3536.
- NADH + H+ + Chloral hydrate ⇌ H2O + NAD + Trichloroethanol in the cytosol_2. trichloroethanol NAD plus oxidoreductase c2 (EC 1.1.1.1), encoded by CCESR16_IDBA.bin.001.genome.CDS.153 or CCESR16_IDBA.bin.001.genome.CDS.1625 or CCESR16_IDBA.bin.001.genome.CDS.543 or CCESR16_IDBA.bin.001.genome.CDS.2177 or CCESR16_IDBA.bin.001.genome.CDS.5595 or CCESR16_IDBA.bin.001.genome.CDS.3260.
Subsystem: Metabolism of xenobiotics by cytochrome P450

- NADH + H+ + (2E)-Hexenoyl-CoA → NAD + Hexanoyl-CoA in the cytosol_1. trans 2 hexenoyl CoA reductase NAD plus c1 (EC 1.3.1.44), encoded by CCESR16_IDBA.bin.002.genome.CDS.2126.
- NADH + H+ + (2E)-Hexenoyl-CoA → NAD + Hexanoyl-CoA in the cytosol_2. trans 2 hexenoyl CoA reductase NAD plus c2 (EC 1.3.1.44), encoded by CCESR16_IDBA.bin.001.genome.CDS.5537 or CCESR16_IDBA.bin.001.genome.CDS.6063 or CCESR16_IDBA.bin.001.genome.CDS.3432 or CCESR16_IDBA.bin.001.genome.CDS.3079 or CCESR16_IDBA.bin.001.genome.CDS.2531.
Subsystem: pyruvate fermentation to hexanol (engineered)

- NADPH + H+ + N2-Acetyl-L-aminoadipyl-delta-phosphate → NADP + Phosphate + N2-Acetyl-L-aminoadipate semialdehyde in the cytosol_1. rxn04658 (EC 1.2.1.-), encoded by CCESR16_IDBA.bin.002.genome.CDS.1079.
- NADPH + H+ + N2-Acetyl-L-aminoadipyl-delta-phosphate → NADP + Phosphate + N2-Acetyl-L-aminoadipate semialdehyde in the cytosol_2. rxn04658 (EC 1.2.1.-), encoded by CCESR16_IDBA.bin.001.genome.CDS.3624.
Subsystem: L-lysine biosynthesis V

- Farnesyldiphosphate ⇌ PPi + H+ + alpha-Farnesene in the cytosol_1. 2E 6E farnesyl diphosphate lyase 3E 6E alpha farnesene forming c1 (EC 4.2.3.46), encoded by CCESR16_IDBA.bin.002.genome.CDS.2944.
- Farnesyldiphosphate ⇌ PPi + H+ + alpha-Farnesene in the cytosol_2. 2E 6E farnesyl diphosphate lyase 3E 6E alpha farnesene forming c2 (EC 4.2.3.46), encoded by CCESR16_IDBA.bin.001.genome.CDS.2476.
Subsystem: Sesquiterpenoid and triterpenoid biosynthesis

- NAD + CoA + 2-Oxoglutarate ⇌ NADH + CO2 + Succinyl-CoA in the cytosol_1. 2 Oxoglutarate dehydrogenase complex c1 (EC 1.2.1.M9, 1.2.4.2, 1.8.1.4), encoded by CCESR16_IDBA.bin.002.genome.CDS.1135 or CCESR16_IDBA.bin.002.genome.CDS.3013 or CCESR16_IDBA.bin.002.genome.CDS.1136.
- NAD + CoA + 2-Oxoglutarate ⇌ NADH + CO2 + Succinyl-CoA in the cytosol_2. 2 Oxoglutarate dehydrogenase complex c2 (EC 1.2.1.M9, 1.2.4.2, 1.8.1.4), encoded by CCESR16_IDBA.bin.001.genome.CDS.252 or CCESR16_IDBA.bin.001.genome.CDS.255 or CCESR16_IDBA.bin.001.genome.CDS.253.
Subsystem: superpathway of cytosolic glycolysis (plants), pyruvate dehydrogenase and TCA cycle

- H2O + Acrylamide → NH3 + Acrylate in the cytosol_1. AMID5 (EC 3.5.1.4), encoded by CCESR16_IDBA.bin.002.genome.CDS.3572 or CCESR16_IDBA.bin.002.genome.CDS.4060.
- H2O + Acrylamide → NH3 + Acrylate in the cytosol_2. AMID5 (EC 3.5.1.4), encoded by CCESR16_IDBA.bin.001.genome.CDS.1838.
Subsystem: Styrene degradation

- CO2 + 2-Oxobutyrate ⇌ H+ + Methyloxaloacetate in the cytosol_1. methyloxaloacetate carboxy lyase 2 oxobutanoate forming c1 (EC 4.1.1.3), encoded by CCESR16_IDBA.bin.002.genome.CDS.2499.
- CoA + H+ + 2-Hydroxyglutarate ⇌ H2O + Glyoxalate + Propionyl-CoA in the cytosol_2. propanoyl CoA glyoxylate C propanoyltransferase thioester hydrolysing 2 carboxyethyl forming c2 (EC 2.3.3.11), encoded by CCESR16_IDBA.bin.001.genome.CDS.702.
Subsystem: C5-Branched dibasic acid metabolism

- S-Dihydroorotate + Ubiquinone-8 → Orotate + Ubiquinol-8 in the cytosol_1. S dihydroorotate quinone oxidoreductase c1 (EC 1.3.3.1, 1.3.5.2), encoded by CCESR16_IDBA.bin.002.genome.CDS.3898.
- S-Dihydroorotate + Ubiquinone-8 → Orotate + Ubiquinol-8 in the cytosol_2. S dihydroorotate quinone oxidoreductase c2 (EC 1.3.3.1, 1.3.5.2), encoded by CCESR16_IDBA.bin.001.genome.CDS.232.
Subsystem: superpathway of histidine, purine, and pyrimidine biosynthesis

- ATP + Sedoheptulose7-phosphate ⇌ ADP + H+ + Sedoheptulose 1,7-bisphosphate in the cytosol_1. ATP Sedoheptulose 7 phosphate 1 phosphotransferase c1 (EC 2.7.1.11), encoded by CCESR16_IDBA.bin.002.genome.CDS.2959 or (CCESR16_IDBA.bin.002.genome.CDS.4385 or CCESR16_IDBA.bin.002.genome.CDS.2267).
- ATP + Sedoheptulose7-phosphate ⇌ ADP + H+ + Sedoheptulose 1,7-bisphosphate in the cytosol_2. ATP Sedoheptulose 7 phosphate 1 phosphotransferase c2 (EC 2.7.1.11), encoded by CCESR16_IDBA.bin.001.genome.CDS.3315.
Subsystem: sedoheptulose bisphosphate bypass

- HCN + Mercaptopyruvate ⇌ Pyruvate + H+ + Thiocyanate in the cytosol_1. 3 mercaptopyruvate cyanide sulfurtransferase c1 (EC 2.8.1.2), encoded by CCESR16_IDBA.bin.002.genome.CDS.3942.
- HCN + Mercaptopyruvate ⇌ Pyruvate + H+ + Thiocyanate in the cytosol_2. 3 mercaptopyruvate cyanide sulfurtransferase c2 (EC 2.8.1.2), encoded by CCESR16_IDBA.bin.001.genome.CDS.210.
Subsystem: L-cysteine degradation III

- ATP + Formate + GAR → ADP + Phosphate + H+ + N-Formyl-GAR in the cytosol_1. glycinamide ribonucleotide transformylase c1 (EC 2.1.2.-), encoded by CCESR16_IDBA.bin.002.genome.CDS.1935.
- ATP + Formate + GAR → ADP + Phosphate + H+ + N-Formyl-GAR in the cytosol_2. glycinamide ribonucleotide transformylase c2 (EC 2.1.2.-), encoded by CCESR16_IDBA.bin.001.genome.CDS.3210.
Subsystem: superpathway of purine nucleotides de novo biosynthesis II

- NADP + D-glucose-6-phosphate ⇌ NADPH + H+ + 6-phospho-D-glucono-1-5-lactone in the cytosol_1. D glucose 6 phosphate NADP plus 1 oxidoreductase c1 (EC 1.1.1.363, 1.1.1.49), encoded by CCESR16_IDBA.bin.002.genome.CDS.3433.
- NADP + D-glucose-6-phosphate ⇌ NADPH + H+ + 6-phospho-D-glucono-1-5-lactone in the cytosol_2. D glucose 6 phosphate NADP plus 1 oxidoreductase c2 (EC 1.1.1.363, 1.1.1.49), encoded by CCESR16_IDBA.bin.001.genome.CDS.4752.
Subsystem: pentose phosphate pathway (oxidative branch) I

- H2O + Geranyldiphosphate ⇌ PPi + H+ + Linalool in the cytosol_1. geranyl diphosphate diphosphate lyase 3R linalool forming c1 (EC 4.2.3.26), encoded by CCESR16_IDBA.bin.002.genome.CDS.2956.
Subsystem: Monoterpenoid biosynthesis

- D-Glucose + D-Fructose ⇌ Gluconolactone + Sorbitol in the cytosol_1. D Glucose D fructose oxidoreductase c1 (EC 1.1.99.28), encoded by CCESR16_IDBA.bin.002.genome.CDS.3033.
- D-Glucose + D-Fructose ⇌ Gluconolactone + Sorbitol in the cytosol_2. D Glucose D fructose oxidoreductase c2 (EC 1.1.99.28), encoded by CCESR16_IDBA.bin.001.genome.CDS.6273.
Subsystem: sorbitol biosynthesis II

- H2O + Isochorismate → Pyruvate + 2,3-Dihydroxy-2,3-dihydrobenzoate in the cytosol_2. Isochorismate pyruvate hydrolase c2 (EC 3.3.2.1), encoded by CCESR16_IDBA.bin.001.genome.CDS.250 or CCESR16_IDBA.bin.001.genome.CDS.5550 or CCESR16_IDBA.bin.001.genome.CDS.4145 or CCESR16_IDBA.bin.001.genome.CDS.951 or CCESR16_IDBA.bin.001.genome.CDS.892 or CCESR16_IDBA.bin.001.genome.CDS.4143.
Subsystem: Biosynthesis of siderophore group nonribosomal peptides

- H2O + 2 H+ + Thiocyanate ⇌ NH3 + Carbonyl sulfide in the cytosol_2. thiocyanate aminohydrolase c2 (EC 3.5.5.8), encoded by CCESR16_IDBA.bin.001.genome.CDS.4717.
Subsystem: thiocyanate degradation II

- Glycerol-3-phosphate + Ubiquinone-8 → Glycerone-phosphate + Ubiquinol-8 in the cytosol_2. sn glycerol 3 phosphate ubiquinone 8 oxidoreductase c2 (EC 1.1.5.3, 1.1.99.5), encoded by CCESR16_IDBA.bin.001.genome.CDS.1066.
- Glycerol-3-phosphate + 2-Demethylmenaquinone 8 → Glycerone-phosphate + 2-Demethylmenaquinol 8 in the cytosol_2. anaerobic glycerol 3 phosphate dehydrogenase c2 (EC 1.1.5.3, 1.1.99.5), encoded by CCESR16_IDBA.bin.001.genome.CDS.1066.
Subsystem: glycerol-3-phosphate to cytochrome bo oxidase electron transfer

- cis-2-Chlorodienelactone ⇌ trans-2-Chlorodienelactone in the cytosol_2. cis 2 Chloro 4 carboxymethylenebut 2 en 1 4 olide cis trans isomerase c2 (EC 5.2.1.10), encoded by CCESR16_IDBA.bin.001.genome.CDS.5626 or CCESR16_IDBA.bin.001.genome.CDS.6340.
Subsystem: Chlorocyclohexane and chlorobenzene degradation

- H2O + 6-Oxo-2-hydroxycyclohexane-1-carboxyl-CoA ⇌ H+ + 3-Hydroxypimelyl-CoA in the cytosol_2. rxn03872 (EC 3.1.2.-, 3.7.1.21), encoded by CCESR16_IDBA.bin.001.genome.CDS.5792.
Subsystem: anaerobic aromatic compound degradation (Thauera aromatica)

- NADH + FMN + 2 H+ → NAD + FMNH2 in the cytosol_2. FMNH2 NAD plus oxidoreductase c2 (EC 1.5.1.-, 1.5.1.29, 1.5.1.39), encoded by CCESR16_IDBA.bin.001.genome.CDS.4270.
Subsystem: Butirosin and neomycin biosynthesis

- Muconolactone ⇌ H+ + cis,cis-Muconate in the cytosol_2. 2 5 Dihydro 5 oxofuran 2 acetate lyase decyclizing c2 (EC 5.5.1.1), encoded by CCESR16_IDBA.bin.001.genome.CDS.3468.
Subsystem: catechol degradation to beta-ketoadipate

- Glycerol-3-phosphate + strcoa → CoA + 1-octadecanoyl-sn-glycerol 3-phosphate in the cytosol_2. acyl CoA sn glycerol 3 phosphate 1 O acyltransferase c2 (EC 2.3.1.15), encoded by CCESR16_IDBA.bin.001.genome.CDS.737 and CCESR16_IDBA.bin.001.genome.CDS.3587.
Subsystem: superpathway of phospholipid biosynthesis I (bacteria)

- 2 GSH + 15(S)-HPETE ⇌ H2O + Oxidized glutathione + 15(S)-HETE in the cytosol_2. Glutathione 15 HPETE oxidoreductase c2 (EC 1.11.1.9), encoded by CCESR16_IDBA.bin.001.genome.CDS.4198 or CCESR16_IDBA.bin.001.genome.CDS.5038.
- 2 GSH + 5(S)-HPETE ⇌ H2O + Oxidized glutathione + 5-HETE in the cytosol_2. Glutathione 5 HPETE oxidoreductase c2 (EC 1.11.1.9), encoded by CCESR16_IDBA.bin.001.genome.CDS.5038 or CCESR16_IDBA.bin.001.genome.CDS.4198.
Subsystem: Arachidonic acid metabolism

- UDP-galactose + Undecaprenylphosphate ⇌ UMP + alpha-D-Galactosyl-diphosphoundecaprenol in the cytosol_2. UDP galactose undecaprenyl phosphate galactose phosphotransferase c2 (EC 2.7.8.6), encoded by CCESR16_IDBA.bin.001.genome.CDS.4654 or CCESR16_IDBA.bin.001.genome.CDS.919.
Subsystem: succinoglycan biosynthesis

- Ornithine ⇌ D-Ornithine in the cytosol_2. ornithine racemase c2 (EC 5.1.1.10, 5.1.1.12, 5.1.1.9), encoded by CCESR16_IDBA.bin.001.genome.CDS.1712 or CCESR16_IDBA.bin.001.genome.CDS.3127.
- L-Arginine ⇌ D-Arginine in the cytosol_2. arginine racemase c2 (EC 5.1.1.9), encoded by CCESR16_IDBA.bin.001.genome.CDS.1712 or CCESR16_IDBA.bin.001.genome.CDS.3127.
Subsystem: D-Arginine and D-ornithine metabolism

- NADH + O2 + 2 H+ + SALC → H2O + NAD + CO2 + Catechol in the cytosol_2. salicylate NADH oxygen oxidoreductase 1 hydroxylating decarboxylating c2 (EC 1.14.13.1), encoded by CCESR16_IDBA.bin.001.genome.CDS.1313.
Subsystem: Dioxin degradation

- CTP + N-Methylethanolamine phosphate ⇌ PPi + CDP-N-methylethanolamine in the cytosol_2. CTP N methylethanolamine phosphate cytidylyltransferase c2 (EC 2.7.7.57), encoded by CCESR16_IDBA.bin.001.genome.CDS.2874 or CCESR16_IDBA.bin.001.genome.CDS.5661.
Subsystem: superpathway of phospholipid biosynthesis II (plants)

- Isopentenyldiphosphate + Geranylgeranyl diphosphate → PPi + H+ + pendp in the cytosol_2. geranylgeranyl diphosphate isopentenyl diphosphate transtransferase c2 (EC 2.5.1.81), encoded by CCESR16_IDBA.bin.001.genome.CDS.3815.
Subsystem: ophiobolin F biosynthesis

- UDP-N-acetylglucosamine + Undecaprenylphosphate ⇌ UMP + Undecaprenyl diphospho N-acetyl-glucosamine in the cytosol_2. UDP N acetyl D glucosamine undecaprenyl phosphate N acetyl D glucosamine phosphotransferase c2 (EC 2.7.8.33), encoded by CCESR16_IDBA.bin.001.genome.CDS.3686.
Subsystem: enterobacterial common antigen biosynthesis

- H2O + ATP + Selenide ⇌ Phosphate + AMP + 2 H+ + Selenophosphate in the cytosol_2. ATP selenide water phosphotransferase c2 (EC 2.7.9.3), encoded by CCESR16_IDBA.bin.001.genome.CDS.2611.
Subsystem: Selenocompound metabolism

- H2O + Pyruvate + Ubiquinone-8 → CO2 + Acetate + Ubiquinol-8 in the cytosol_2. pyruvic cytochrome b1 dehydrogenase c2 (EC 1.2.2.2, 1.2.5.1), encoded by CCESR16_IDBA.bin.001.genome.CDS.3073.
Subsystem: pyruvate to cytochrome bo oxidase electron transfer

- FADH2 + Methacrylyl-CoA → FAD + H+ + Isobutyryl-CoA in the cytosol_2. isobutyryl CoA dehydrogenase c2 (EC 1.3.8.-), encoded by CCESR16_IDBA.bin.001.genome.CDS.6445 or CCESR16_IDBA.bin.001.genome.CDS.3472.
Subsystem: L-valine degradation I

- UDP-glucose + D-glucose-6-phosphate ⇌ UDP + Trehalose 6-phosphate in the cytosol_2. UDP glucose D glucose 6 phosphate 1 alpha D glucosyltransferase c2 (EC 2.4.1.15), encoded by CCESR16_IDBA.bin.001.genome.CDS.4563.
Subsystem: trehalose biosynthesis I

- Arsenite [cytosol_2] ⇌ Arsenite [extracellular_0]. arsenite transp or ter via unip or t c2, encoded by CCESR16_IDBA.bin.001.genome.CDS.2111 or CCESR16_IDBA.bin.001.genome.CDS.5800.
Subsystem: arsenic detoxification (mammals)

- dTDP-4-amino-4,6-dideoxy-D-glucose ⇌ NH3 + dTDP-3-oxo-4,6-dideoxy-D-glucose in the cytosol_2. dTDP 4 amino 4 6 dideoxy D glucose ammonia lyase dTDP 3 oxo 4 6 dideoxy D glucose forming c2 (EC 4.3.1.-), encoded by CCESR16_IDBA.bin.001.genome.CDS.4253 or CCESR16_IDBA.bin.001.genome.CDS.3830 or CCESR16_IDBA.bin.001.genome.CDS.561 or CCESR16_IDBA.bin.001.genome.CDS.2590.
Subsystem: Polyketide sugar unit biosynthesis

- ATP + CoA + Propionate ⇌ PPi + AMP + H+ + Propionyl-CoA in the cytosol_2. Propanoate CoA ligase AMP forming c2 (EC 6.2.1.1, 6.2.1.17), encoded by CCESR16_IDBA.bin.001.genome.CDS.251.
Subsystem: beta-alanine biosynthesis II

- 3 S-Adenosyl-L-methionine ⇌ 4 H+ + 3 5-Methylthioadenosine + Nicotianamine in the cytosol_2. S adenosyl L methionine S adenosyl L methionine 3 amino 3 carboxypropyltransferase c2 (EC 2.5.1.43), encoded by CCESR16_IDBA.bin.001.genome.CDS.3110.
Subsystem: 2'-deoxymugineic acid phytosiderophore biosynthesis

- 2 D-Alanine → H2O + Ala-Ala in the cytosol_2. D Ala D Ala dipeptidase c2 (EC 3.4.13.22, 3.4.17.14), encoded by unknown gene.
Subsystem: vancomycin resistance I

- L-Aspartate4-semialdehyde + Pyruvate → 2 H2O + H+ + Dihydrodipicolinate in the cytosol_1. L Aspartate 4 semialdehyde hydro lyase adding pyruvate and cyclizing c1 (EC 4.2.1.52), encoded by unknown gene.
Subsystem: L-lysine biosynthesis I